MetaCyc:stachyose degradation in Arabidopsis thaliana
Subsystem of Model Exported from COBRA Toolbox (emilpaulitz/PCM), a genome-scale metabolic model of Arabidopsis thaliana. It holds 4 reactions and 6 genes.

reaction | equation | compartment | EC | gene rule | PMID
UDPG epimerase | UDP-Glucose ⇌ UDP-alpha-D-galactose | chloroplast | 5.1.3.2 | - | -
UDP-glucose:alpha-D-galactose-1-phosphate uridylyltransferase | UDP-Glucose + alpha-D-Galactose 1-phosphate ⇌ UDP-alpha-D-galactose + 2 H+, proton + Glucose 1-phosphate | chloroplast | 2.7.7.12 | - | -
UTP:alpha-D-galactose-1-phosphate uridylyltransferase | Uridine triphosphate + alpha-D-Galactose 1-phosphate ⇌ Diphosphate, Pyrophosphate + UDP-alpha-D-galactose + H+, proton | chloroplast | 2.7.7.10, 2.7.7.64 | Potri.002G077400 or Potri.005G183200 or Potri.019G034400 or Potri.006G233200 | -
ATP:alpha-D-galactose 1-phosphotransferase | Adenosine 5-triphosphate + H+, proton + alpha-D-Galactose ⇌ Adenosine 5-diphosphate + alpha-D-Galactose 1-phosphate | chloroplast | 2.7.1.6 | Potri.008G102800 or Potri.010G148100 | -